Cysteine Metabolism in Limosilactobacillus reuteri
Subsystem of Lreu_LR19 (Lactobacillus_reuteri_MM41A_GEM), a genome-scale metabolic model of Limosilactobacillus reuteri. It holds 4 reactions and 8 genes.
The model file names no subsystems; reactions are grouped by the subsystem or pathway that their identifiers have in BiGG, VMH, KEGG or MetaCyc, so a group may be only a fragment of its pathway.

reaction | equation | compartment | EC | gene rule | PMID
CYSSADS: L-cysteine sulfinic acid desulfurase | 3-Sulfino-L-alanine + 2 H+ → L-Alanine + Sulfur dioxide | cytosol | 4.1.1.12, 4.4.1.1 | b2810_missing or DKZ27_00620 | -
SULR: sulfite reductase (Flavodoxin) | 5 H+ + 3 NADPH + Sulfite → 3 H2O + Hydrogen sulfide + 3 NADP+ | cytosol | 1.8.1.2 | DKZ27_09605 | -
CYSS: Cysteine synthase | O-Acetyl-L-serine + Hydrogen sulfide → Acetate + L-Cysteine + H+ | cytosol | 2.5.1.47, 2.5.1.65 | ((DKZ27_11040 or LLMG_RS08910_missing) or (b2421_missing or DKZ27_11040)) or DKZ27_07345 | -
CYSDS: Cysteine Desulfhydrase | L-Cysteine + H2O → Hydrogen sulfide + Ammonium + Pyruvate | cytosol | 4.4.1.1, 4.4.1.28, 4.4.1.8 | DKZ27_00805 | -